Folate biosynthesis in Cyanothece sp. (strain PCC 8801)
Subsystem of Path2Models BMID000000141650, a genome-scale metabolic model of Cyanothece sp. (strain PCC 8801). It holds 23 reactions and 28 genes.
The model assigns no subsystems; reactions are grouped by the KEGG pathway of their KEGG reaction, so a group may be only a fragment of its pathway. Arrows are two-way because the pipeline did not curate directions.

1. 7,8-dihydropteroate:L-glutamate ligase (ADP-forming), EC 6.3.2.12, 6.3.2.17
   H(+) + dihydrofolate(2-) + ADP + phosphate <=> ATP + L-glutamate + 7,8-dihydropteroate  (intracellular)
   Genes: PCC8801_0207 or MetaCyc_GHLK_208_MONOMER or MetaCyc_GHLK_2838_MONOMER
   KEGG R02237

2. 2-amino-4-hydroxy-6-hydroxymethyl-7,8-dihydropteridine-diphosphate:4-aminobenzoate 2-amino-4-hydroxydihydropteridine-6-methenyltransferase, EC 2.5.1.15
   2-Amino-4-hydroxy-6-hydroxymethyl-7,8-dihydropteridine diphosphate + 4-aminobenzoate <=> diphosphate(3-) + 7,8-dihydropteroate  (intracellular)
   Genes: PCC8801_2354 or MetaCyc_GHLK_2373_MONOMER
   KEGG R03067

3. 2-amino-4-hydroxy-6-hydroxymethyl-7,8-dihydropteridine:4-aminobenzoate 2-amino-4-hydroxydihydropteridine-6-methenyltransferase, EC 2.5.1.15
   H2O + 7,8-dihydropteroate <=> 4-aminobenzoate + 2-amino-6-(hydroxymethyl)-7,8-dihydropteridin-4-ol  (intracellular)
   Genes: PCC8801_2354
   KEGG R03066

4. ATP:2-amino-4-hydroxy-6-hydroxymethyl-7,8-dihydropteridine 6'-pyrophosphotransferase, EC 2.7.6.3
   H(+) + 2-Amino-4-hydroxy-6-hydroxymethyl-7,8-dihydropteridine diphosphate + AMP <=> ATP + 2-amino-6-(hydroxymethyl)-7,8-dihydropteridin-4-ol  (intracellular)
   Genes: PCC8801_1439 or PCC8801_3168 or MetaCyc_GHLK_3206_MONOMER or MetaCyc_GHLK_1449_MONOMER
   KEGG R03503

5. 2-amino-4-hydroxy-6-(D-erythro-1,2,3-trihydroxypropyl)-7,8-dihydropteridine glycolaldehyde-lyase, EC 4.1.2.25
   7,8-dihydroneopterin <=> glycolaldehyde + 2-amino-6-(hydroxymethyl)-7,8-dihydropteridin-4-ol  (intracellular)
   Genes: PCC8801_0444 or MetaCyc_GHLK_448_MONOMER
   KEGG R03504

6. 4-amino-4-deoxychorismate pyruvate-lyase, EC 4.1.3.38
   H(+) + pyruvate + 4-aminobenzoate <=> 4-amino-4-deoxychorismate(1-)  (intracellular)
   Genes: PCC8801_4306
   KEGG R05553

7. chorismate:L-glutamine aminotransferase, EC 2.6.1.85
   chorismate(2-) + L-glutamine zwitterion <=> 4-amino-4-deoxychorismate(1-) + L-glutamate  (intracellular)
   Genes: MetaCyc_GHLK_3216_MONOMER
   KEGG R01716

8. Tetrahydrofolyl-[Glu](n):L-glutamate gamma-ligase (ADP-forming), EC 6.3.2.17
   Tetrahydrofolyl-[Glu](n) + ATP + L-glutamate <=> Tetrahydrofolyl-[Glu](n) + ADP + phosphate  (intracellular)
   Genes: PCC8801_0207
   KEGG R04241

9. Tetrahydrofolate:L-glutamate gamma-ligase (ADP-forming), EC 6.3.2.17
   ATP + (6S)-5,6,7,8-tetrahydrofolate + L-glutamate <=> a tetrahydrofolate-glutamate + ADP + phosphate  (intracellular)
   Genes: PCC8801_0207
   KEGG R00942

10. GTP 8,9-lyase (cyclic pyranopterin monophosphate-forming), EC 4.1.99.18
   H2O + GTP <=> diphosphate(3-) + cyclic pyranopterin monophosphate hydrate  (intracellular)
   Genes: PCC8801_1769 or PCC8801_3482
   KEGG R09394

11. R09395
   cyclic pyranopterin monophosphate hydrate + 2 a sulfur acceptor <=> Molybdopterin  (intracellular)
   Genes: PCC8801_0772 or PCC8801_4187
   KEGG R09395

12. R04638, EC 3.6.1.-, 3.6.1.n4
   H2O + 7,8-dihydroneopterin 3'-triphosphate(4-) <=> H(+) + diphosphate(3-) + 7,8-dihydroneopterin 3'-phosphate(2-)  (intracellular)
   KEGG R04638

13. R04621, EC 3.6.1.-
   phosphate + 7,8-dihydroneopterin <=> 7,8-dihydroneopterin 3'-phosphate(2-) + H2O  (intracellular)
   KEGG R04621

14. GTP 8,9-hydrolase, EC 3.5.4.16
   H(+) + H2O + GTP <=> Formamidopyrimidine nucleoside triphosphate  (intracellular)
   Genes: PCC8801_0864 or PCC8801_0912
   KEGG R00428

15. formamidopyrimidine nucleoside triphosphate amidohydrolase, EC 3.5.4.16
   H2O + Formamidopyrimidine nucleoside triphosphate <=> 2 H(+) + formate + triaminopyrimidine triphosphate  (intracellular)
   Genes: PCC8801_0864 or PCC8801_0912
   KEGG R05046

16. 2,5-Diaminopyrimidine nucleoside triphosphate mutase, EC 3.5.4.16
   H(+) + triaminopyrimidine triphosphate <=> 2,5-Diamino-6-(5'-triphosphoryl-3',4'-trihydroxy-2'-oxopentyl)- amino-4-oxopyrimidine  (intracellular)
   Genes: PCC8801_0864 or PCC8801_0912
   KEGG R05048

17. 2-Amino-4-hydroxy-6-(erythro-1,2,3-trihydroxypropyl) dihydropteridine triphosphate hydrolase, EC 3.5.4.16
   H(+) + H2O + 7,8-dihydroneopterin 3'-triphosphate(4-) <=> 2,5-Diamino-6-(5'-triphosphoryl-3',4'-trihydroxy-2'-oxopentyl)- amino-4-oxopyrimidine  (intracellular)
   Genes: PCC8801_0864 or PCC8801_0912
   KEGG R04639

18. 7-carboxy-7-carbaguanine:ammonia ligase (ADP-forming), EC 6.3.4.20
   H(+) + H2O + 7-cyano-7-deazaguanine + ADP + phosphate <=> NH4(+) + ATP + 7-carboxy-7-deazaguanine  (intracellular)
   Genes: PCC8801_2002
   KEGG R09978

19. 7-aminomethyl-7-carbaguanine:NADP+ oxidoreductase, EC 1.7.1.13
   3 H(+) + 7-cyano-7-deazaguanine + 2 NADPH <=> 7-ammoniomethyl-7-deazaguanine + 2 NADP(+)  (intracellular)
   Genes: PCC8801_3009 or MetaCyc_GHLK_3045_MONOMER
   KEGG R07605

20. 5,6,7,8-tetrahydrofolate:NADP+ oxidoreductase, EC 1.5.1.3
   H(+) + dihydrofolate(2-) + NADPH <=> NADP(+) + (6S)-5,6,7,8-tetrahydrofolate  (intracellular)
   KEGG R00939

21. 2-Amino-4-hydroxy-6-(erythro-1,2,3-trihydroxypropyl) dihydropteridine triphosphate phosphohydrolase (alkaline optimum), EC 3.1.3.1
   3 H2O + 7,8-dihydroneopterin 3'-triphosphate(4-) <=> 2 H(+) + 3 phosphate + 7,8-dihydroneopterin  (intracellular)
   Genes: PCC8801_0884 or PCC8801_1983 or PCC8801_4022
   KEGG R04620

22. 2-amino-4-hydroxy-6-(erythro-1,2,3-trihydroxypropyl) dihydropteridine triphosphate lyase, EC 4.2.3.12
   H(+) + triphosphate(4-) + 6-pyruvoyl-5,6,7,8-tetrahydropterin <=> H(+) + 7,8-dihydroneopterin 3'-triphosphate(4-)  (intracellular)
   Genes: PCC8801_0124 or PCC8801_2427 or MetaCyc_GHLK_2452_MONOMER
   KEGG R04286

23. 7,8-dihydroneopterin 3'-triphosphate acetaldehyde-lyase (6-carboxy-5,6,7,8-tetrahydropterin and triphosphate-forming), EC 4.1.2.50
   H(+) + H2O + 7,8-dihydroneopterin 3'-triphosphate(4-) <=> 2 H(+) + 6-carboxy-5,6,7,8-tetrahydropterin + triphosphate(4-) + acetaldehyde  (intracellular)
   Genes: PCC8801_0124 or PCC8801_2427
   KEGG R09959